Organism: Homo sapiens
Category: Metabolic

Summary
A triglyceride (TG, triacylglycerol, TAG, or triacylglyceride) is an ester derived from glycerol and three fatty acids. Triglycerides are the main constituents of body fat in humans and other animals, as well as vegetable fat. They are also present in the blood to enable the bidirectional transference of adipose fat and blood glucose from the liver, and are a major component of human skin oils. (Wikipedia) De novo biosynthesis of triglycerides is also known as the phosphatidic acid pathway, and it is mainly associated with the liver and adipose tissue. All membrane-localized enzymes are coloured dark green in the image. First, dihydroxyacetone phosphate (or glycerone phosphate) from glycolysis is used by the cytosolic enzyme glycerol-3-phosphate dehydrogenase [NAD(+)] to synthesize sn-glycerol 3-phosphate. Second, the mitochondrial outer membrane enzyme glycerol-3-phosphate acyltransferase esterifies an acyl-group to the sn-1 position of sn-glycerol 3-phosphate to form 1-acyl-sn-glycerol 3-phosphate (lysophosphatidic acid or LPA). The next three steps are localized to the endoplasmic reticulum membrane. The enzyme 1-acyl-sn-glycerol-3-phosphate acyltransferase converts LPA into phosphatidic acid (1,2-diacyl-sn-glycerol 3-phosphate) by esterifying an acyl-group to the sn-2 position of the glycerol backbone. Next, magnesium-dependent phosphatidate phosphatase catalyzes the conversion of phosphatidic acid into diacylglycerol. Last, the enzyme diacylglycerol O-acyltransferase synthesizes triacylglycerol from diacylglycerol and a fatty acyl-CoA.

Proteins
Glycerol-3-phosphate acyltransferase 1, mitochondrial (GPAM, Q9HCL2); Glycerol-3-phosphate dehydrogenase [NAD(+)], cytoplasmic (GPD1, P21695); 1-acyl-sn-glycerol-3-phosphate acyltransferase alpha (AGPAT1, Q99943); Diacylglycerol O-acyltransferase 1 (DGAT1, O75907); Phosphatidate phosphatase LPIN1 (LPIN1, Q14693)

Metabolites
Coenzyme A; DG(18:0/22:0/0:0); Dihydroxyacetone phosphate; Docosanoyl-CoA; Glycerol 3-phosphate; Gondoyl-CoA; Hydrogen Ion; LPA(18:0/0:0); NAD; NADH; PA(18:0/22:0); Phosphate; Stearoyl-CoA; TG(18:0/22:0/20:1(11Z)); Water

Steps
1. NADH + Dihydroxyacetone phosphate + Hydrogen Ion => NAD + Glycerol 3-phosphate; catalysed by Glycerol-3-phosphate dehydrogenase [NAD(+)], cytoplasmic (GPD1)
2. Stearoyl-CoA + Glycerol 3-phosphate => Coenzyme A + LPA(18:0/0:0); catalysed by Glycerol-3-phosphate acyltransferase 1, mitochondrial (GPAM)
3. LPA(18:0/0:0) + Docosanoyl-CoA => Coenzyme A + PA(18:0/22:0); catalysed by 1-acyl-sn-glycerol-3-phosphate acyltransferase alpha (AGPAT1)
4. Water + PA(18:0/22:0) => DG(18:0/22:0/0:0) + Phosphate; catalysed by Phosphatidate phosphatase LPIN1 (LPIN1)
5. DG(18:0/22:0/0:0) + Gondoyl-CoA => Coenzyme A + TG(18:0/22:0/20:1(11Z)); catalysed by Diacylglycerol O-acyltransferase 1 (DGAT1)

Linked pathways
Glycolysis via Dihydroxyacetone phosphate

References
PMID 18238778, PMID 21873652, PMID 16214399, PMID 8944226, PMID 24549054, PMID 7772607, PMID 14702039, PMID 17974005

Pathway: De Novo Triacylglycerol Biosynthesis TG(18:0/22:0/20:1(11Z)) (SMP0018355, PW019230)